One subsystem of AGORA2 Prevotella amnii DSM 23384 JCM 14753, a genome-scale metabolic model of Prevotella amnii DSM 23384 JCM 14753, version 2.01: 49 reactions and 24 genes.
Reactions are grouped by the subsystem they have in other AGORA2 strains.

1. 2,3-Cyclic UMP 3-nucleotidohydrolase, EC 3.1.4.16
   2,3-cyclic UMP(1-) + H2O -> 3-UMP(2-) + H+  (cytoplasm)
   Genes: F596_RS0107865
   MetaNetX MNXR34

2. 2,3-Cyclic CMP 3-nucleotidohydrolase, EC 3.1.4.16
   2,3-Cyclic CMP + H2O -> 3-cmp + H+  (cytoplasm)
   Genes: F596_RS0107865
   MetaNetX MNXR35

3. 2,3-Cyclic AMP 3-nucleotidohydrolase, EC 3.1.4.16
   2,3-Cyclic AMP + H2O -> 3-AMP(2-) + H+  (cytoplasm)
   Genes: F596_RS0107865
   MetaNetX MNXR36

4. 2,3-Cyclic GMP 3-nucleotidohydrolase, EC 3.1.4.16
   2,3-Cyclic GMP + H2O -> 3-GMP + H+  (cytoplasm)
   Genes: F596_RS0107865
   MetaNetX MNXR37

5. Adenylate Kinase, EC 2.7.4.3
   AMP + ATP <-> 2 ADP  (cytoplasm)
   Genes: F596_RS0102915
   Rhea 12976; KEGG R00127; MetaNetX MNXR95450

6. Adenylosuccinate Synthase, EC 6.3.4.4
   L-aspartate + GTP + IMP -> N6-(1,2-Dicarboxyethyl)-AMP + GDP + 2 H+ + phosphate  (cytoplasm)
   Genes: F596_RS0109800
   Rhea 15756; KEGG R01135; MetaNetX MNXR95495

7. 3, 5-Bisphosphate Nucleotidase, EC 3.1.3.7, 3.1.3.97
   H2O + adenosine 3,5-bismonophosphate(4-) -> AMP + phosphate  (cytoplasm)
   Rhea 10043; KEGG R00188; MetaNetX MNXR96321

8. ATPcytidine 5-Phosphotransferase, EC 2.7.1.213, 2.7.1.48
   ATP + Cytidine -> ADP + CMP + H+  (cytoplasm)
   Genes: F596_RS0104750 or F596_RS0104330
   Rhea 24677; KEGG R00513; MetaNetX MNXR97041

9. cytidine kinase (GTP), EC 2.7.1.213, 2.7.1.48
   Cytidine + GTP -> CMP + GDP + H+  (cytoplasm)
   Genes: F596_RS0104330 or F596_RS0104750
   Rhea 28165; KEGG R00517; MetaNetX MNXR97042

10. ITPcytidine 5-phosphotransferase, EC 2.7.4.14
   Cytidine + ITP(3-) -> CMP + H+ + IDP(3-)  (cytoplasm)
   Genes: F596_RS0108740 or F596_RS0108325
   MetaNetX MNXR73711

11. Cytidylate Kinase (CMP), EC 2.7.4.14, 2.7.4.25
   ATP + CMP <-> ADP + CDP  (cytoplasm)
   Genes: F596_RS0108325 or F596_RS0108740
   Rhea 11603; KEGG R00512; MetaNetX MNXR97047

12. Ribonucleoside-Diphosphate Reductase (CDP), EC 1.17.4.1
   CDP + Reduced thioredoxin -> dCDP + H2O + Oxidized thioredoxin  (cytoplasm)
   Genes: F596_RS0103340 or F596_RS0103345
   KEGG R02024; MetaNetX MNXR104064

13. Cytidylate Kinase (dCMP), EC 2.7.4.13, 2.7.4.14, 2.7.4.25
   ATP + dCMP <-> ADP + dCDP  (cytoplasm)
   Genes: F596_RS0108740 or F596_RS0108325
   Rhea 25097; KEGG R01665; MetaNetX MNXR97053

14. Deoxyuridine Kinase (ATP:Deoxyuridine), EC 2.7.1.145, 2.7.1.21
   ATP + Deoxyuridine -> ADP + dUMP + H+  (cytoplasm)
   Genes: F596_RS0102340
   Rhea 28209; KEGG R02099; MetaNetX MNXR97817

15. Thymidylate Synthase, EC 2.1.1.45
   dUMP + 5,10-Methylenetetrahydrofolate -> 7,8-Dihydrofolate + dTMP  (cytoplasm)
   Genes: F596_RS0101590
   KEGG R02101; MetaNetX MNXR104889

16. DTMP Kinase, EC 2.7.4.12, 2.7.4.13, 2.7.4.9
   ATP + dTMP -> ADP + dTDP  (cytoplasm)
   Rhea 13520; KEGG R02094; MetaNetX MNXR97804

17. Nucleoside-Diphosphate Kinase (ATP:dTDP), EC 2.7.4.6
   ATP + dTDP <-> ADP + dTTP  (cytoplasm)
   Rhea 27685; KEGG R02093; MetaNetX MNXR101937

18. Deoxyuridine Phosphorylase, EC 2.4.2.1, 2.4.2.2, 2.4.2.3, 2.4.2.4
   Deoxyuridine + phosphate <-> 2-Deoxy-D-ribose 1-phosphate + uracil  (cytoplasm)
   Genes: F596_RS0102315 or F596_RS0107670
   Rhea 22827; KEGG R02484; MetaNetX MNXR97818

19. IMP Dehydrogenase, EC 1.1.1.205
   H2O + IMP + NAD+ -> H+ + NADH + Xanthosine 5-phosphate  (cytoplasm)
   Genes: F596_RS0105110
   Rhea 11711; KEGG R01130; MetaNetX MNXR100830

20. GMP Synthase, EC 6.3.5.2
   ATP + L-glutamine + H2O + Xanthosine 5-phosphate -> AMP + L-glutamate + GMP + 2 H+ + Diphosphate  (cytoplasm)
   Genes: F596_RS0103385
   Rhea 11683; KEGG R01231; MetaNetX MNXR100384

21. Guanylate Kinase (GMP:ATP), EC 2.7.4.8
   ATP + GMP <-> ADP + GDP  (cytoplasm)
   Genes: F596_RS0100690
   Rhea 20783; KEGG R00332; MetaNetX MNXR100144

22. guanylate kinase (GMPdATP), EC 2.7.4.8
   dATP + GMP <-> dADP + GDP  (cytoplasm)
   Genes: F596_RS0100690
   MetaNetX MNXR69139

23. ATP:AMP Phosphotransferase Ec:2.7.4.11
   ATP + dAMP(2-) <-> ADP + dADP  (cytoplasm)
   Genes: F596_RS0102915
   MetaNetX MNXR68634

24. 5-Nucleotidase (GMP), EC 3.1.3.5
   GMP + H2O -> Guanosine + phosphate  (cytoplasm)
   Genes: F596_RS0107865 or F596_RS0102955 or F596_RS0102960
   Rhea 27717; KEGG R01227; MetaNetX MNXR100381

25. 5-Nucleotidase (XMP), EC 3.1.3.5
   H2O + Xanthosine 5-phosphate -> phosphate + xanthosine  (cytoplasm)
   Genes: F596_RS0102955 or F596_RS0107865 or F596_RS0102960
   Rhea 28533; KEGG R02719; MetaNetX MNXR102029

26. Purine-Nucleoside Phosphorylase (Xanthosine), EC 2.4.2.-, 2.4.2.1
   phosphate + xanthosine <-> alpha-D-Ribose 1-phosphate + Xanthine  (cytoplasm)
   Genes: F596_RS0102315 or F596_RS0107670
   Rhea 27641; KEGG R02297; MetaNetX MNXR103349

27. Purine-Nucleoside Phosphorylase (Adenosine), EC 2.4.2.1
   Adenosine + phosphate <-> Adenine + alpha-D-Ribose 1-phosphate  (cytoplasm)
   Genes: F596_RS0107670 or F596_RS0102315
   Rhea 27645; KEGG R01561; MetaNetX MNXR103343

28. Nucleoside-Diphosphate Kinase (ATP:GDP), EC 2.7.4.6
   ATP + GDP <-> ADP + GTP  (cytoplasm)
   Rhea 27689; KEGG R00330; MetaNetX MNXR96119

29. Nucleoside-Diphosphate Kinase (ATP:UDP), EC 2.7.4.6
   ATP + UDP <-> ADP + UTP  (cytoplasm)
   Rhea 25101; KEGG R00156; MetaNetX MNXR101935

30. CTP Synthase (NH3), EC 6.3.4.2
   ATP + Ammonium + UTP -> ADP + CTP + 2 H+ + phosphate  (cytoplasm)
   Genes: F596_RS0101925
   Rhea 16600; KEGG R00571; MetaNetX MNXR96944

31. ribonucleoside-triphosphate reductase (CTP), EC 1.17.4.2
   CTP + Reduced thioredoxin -> dCTP + H2O + Oxidized thioredoxin  (cytoplasm)
   Genes: F596_RS0108875
   KEGG R02022; MetaNetX MNXR104076

32. UTPcytidine 5-phosphotransferase, EC 2.7.1.48
   Cytidine + UTP -> CMP + H+ + UDP  (cytoplasm)
   Genes: F596_RS0104750 or F596_RS0104330
   MetaNetX MNXR73672

33. ribonucleoside-triphosphate reductase (UTP), EC 1.17.4.2
   Reduced thioredoxin + UTP -> dUTP + H2O + Oxidized thioredoxin  (cytoplasm)
   Genes: F596_RS0108875
   KEGG R02023; MetaNetX MNXR104079

34. 5-Nucleotidase (AMP), EC 3.1.3.5
   AMP + H2O -> Adenosine + phosphate  (cytoplasm)
   Genes: F596_RS0102960 or F596_RS0107865 or F596_RS0102955
   Rhea 29378; KEGG R00183; MetaNetX MNXR102037

35. guanosine-3,5-bis(diphosphate) 3-diphosphatase, EC 3.1.7.2
   H2O + Guanosine 3,5-bis(diphosphate) -> GDP + Diphosphate  (cytoplasm)
   Genes: F596_RS0105660
   MetaNetX MNXR69771

36. Ribonucleoside-Diphosphate Reductase (ADP), EC 1.17.4.1
   ADP + Reduced thioredoxin -> dADP + H2O + Oxidized thioredoxin  (cytoplasm)
   Genes: F596_RS0103340 or F596_RS0103345
   KEGG R02017; MetaNetX MNXR104060

37. Ribonucleoside-Diphosphate Reductase (GDP), EC 1.17.4.1
   GDP + Reduced thioredoxin -> dGDP + H2O + Oxidized thioredoxin  (cytoplasm)
   Genes: F596_RS0103340 or F596_RS0103345
   KEGG R02019; MetaNetX MNXR104062

38. Deoxyguanylate Kinase (dGMP:ATP), EC 2.7.4.12, 2.7.4.13, 2.7.4.8
   ATP + dGMP <-> ADP + dGDP  (cytoplasm)
   Genes: F596_RS0100690
   Rhea 12700; KEGG R02090; MetaNetX MNXR97320

39. Ribonucleoside-Diphosphate Reductase (UDP), EC 1.17.4.1
   Reduced thioredoxin + UDP -> dUDP + H2O + Oxidized thioredoxin  (cytoplasm)
   Genes: F596_RS0103340 or F596_RS0103345
   KEGG R02018; MetaNetX MNXR104066

40. ribonucleoside-triphosphate reductase (ATP), EC 1.17.4.2
   ATP + Reduced thioredoxin -> dATP + H2O + Oxidized thioredoxin  (cytoplasm)
   Genes: F596_RS0108875
   KEGG R02014; MetaNetX MNXR104070

41. ribonucleoside-triphosphate reductase (GTP), EC 1.17.4.2
   GTP + Reduced thioredoxin -> dGTP + H2O + Oxidized thioredoxin  (cytoplasm)
   Genes: F596_RS0108875
   KEGG R02020; MetaNetX MNXR104073

42. Nucleoside triphosphate tripolyhydrolase, EC 3.1.5.1
   dGTP + H2O -> Deoxyguanosine + triphosphate(5-)  (cytoplasm)
   Genes: F596_RS0107645
   MetaNetX MNXR69563

43. ATP:Deoxyguanosine 5-Phosphotransferase, EC 2.7.1.113
   ATP + Deoxyguanosine -> ADP + dGMP + H+  (cytoplasm)
   Genes: (F596_RS0108285 or F596_RS0109750) and (F596_RS0109750 or F596_RS0108285)
   MetaNetX MNXR1527

44. 5-Nucleotidase (dGMP), EC 3.1.3.5, 3.1.3.89
   dGMP + H2O -> Deoxyguanosine + phosphate  (cytoplasm)
   Genes: F596_RS0102960 or F596_RS0107865 or F596_RS0102955
   Rhea 29382; KEGG R01968; MetaNetX MNXR102038

45. adenylate kinase (Inorganic triphosphate), EC 2.7.4.3
   AMP + triphosphate(5-) <-> ADP + Diphosphate  (cytoplasm)
   Genes: F596_RS0102915
   MetaNetX MNXR480

46. Thymidine Kinase (ATP:Thymidine), EC 2.7.1.145, 2.7.1.21
   ATP + Thymidine -> ADP + dTMP + H+  (cytoplasm)
   Genes: F596_RS0102340
   KEGG R01567; MetaNetX MNXR104885

47. uridylate kinase (UMP), EC 2.7.4.22
   ATP + UMP -> ADP + UDP  (cytoplasm)

48. Deoxyadenosine Kinase, EC 2.7.1.145, 2.7.1.74, 2.7.1.76
   ATP + 2-deoxyadenosine -> ADP + dAMP(2-) + H+  (cytoplasm)
   Genes: (F596_RS0109750 or F596_RS0108285) and (F596_RS0108285 or F596_RS0109750)
   Rhea 23455; KEGG R02089; MetaNetX MNXR97079

49. 5-Nucleotidase (dAMP), EC 3.1.3.5, 3.1.3.89
   dAMP(2-) + H2O -> 2-deoxyadenosine + phosphate  (cytoplasm)
   Genes: F596_RS0102960 or F596_RS0102955 or F596_RS0107865
   Rhea 29374; KEGG R02088; MetaNetX MNXR102036

Genes: F596_RS0107865, F596_RS0102915, F596_RS0109800, F596_RS0101925, F596_RS0104750, F596_RS0104330, F596_RS0108740, F596_RS0108325, F596_RS0109750, F596_RS0108285, F596_RS0100690, F596_RS0102340, F596_RS0102315, F596_RS0107670, F596_RS0103385, F596_RS0105110, F596_RS0102955, F596_RS0102960, F596_RS0107645, F596_RS0105660, F596_RS0103340, F596_RS0103345, F596_RS0108875, F596_RS0101590

Subsystem: Nucleotide interconversion